Path2Models BMID000000142537: Amino sugar and nucleotide sugar metabolism
Organism: Escherichia coli (strain 'clone D i2')
48 reactions and 51 genes.
The model assigns no subsystems; reactions are grouped by the KEGG pathway of their KEGG reaction, so a group may be only a fragment of its pathway. Arrows are two-way because the pipeline did not curate directions.

1. GDP-L-fucose:NADP+ 4-oxidoreductase (3,5-epimerizing) (MNXR2597_i), EC 1.1.1.271
   H(+) + GDP-4-dehydro-6-deoxy-alpha-D-mannose(2-) + NADPH <-> GDP-beta-L-fucose(2-) + NADP(+)  (intracellular)
   Genes: i02_2377
   KEGG R05692

2. UDP-N-acetylmuramate:NADP+ oxidoreductase (MNXR55988_i), EC 1.1.1.158
   H(+) + UDP-N-acetyl-3-O-(1-carboxylatovinyl)-alpha-D-glucosamine + NADPH <-> NADP(+) + UDP-N-acetyl-alpha-D-muramate  (intracellular)
   Genes: i02_4523
   KEGG R03192

3. UDP-N-acetylmuramate:NADP+ oxidoreductase (MNXR56251_i), EC 1.1.1.158
   H(+) + NADH(2-) + UDP-N-acetyl-3-O-(1-carboxylatovinyl)-alpha-D-glucosamine <-> UDP-N-acetyl-alpha-D-muramate + NAD(+)  (intracellular)
   Genes: i02_4523
   KEGG R03191

4. UDP-glucose:NAD+ 6-oxidoreductase (MNXR24865_i), EC 1.1.1.22
   H2O + UDP-D-glucose(2-) + 2 NAD(+) <-> 3 H(+) + 2 NADH(2-) + UDP-alpha-D-glucuronate(3-)  (intracellular)
   Genes: i02_2355
   KEGG R00286

5. UDP-N-acetyl-D-mannosamine:NAD+ 1-oxidoreductase (MNXR55975_i), EC 1.1.1.336
   H2O + 2 NAD(+) + UDP-N-acetyl-alpha-D-mannosamine <-> 3 H(+) + 2 NADH(2-) + UDP-N-acetyl-alpha-D-mannosaminouronate  (intracellular)
   Genes: i02_4300
   KEGG R03317

6. R07658 (MNXR5228_i), EC 1.1.1.305
   NAD(+) + UDP-alpha-D-glucuronate(3-) <-> NADH(2-) + CO(2) + UDP-beta-L-threo-pentopyranos-4-ulose(2-)  (intracellular)
   Genes: i02_2596
   KEGG R07658

7. R07659 (MNXR32552_i), EC 2.6.1.87
   UDP-4-amino-4-deoxy-beta-L-arabinose + 2-oxoglutarate <-> UDP-beta-L-threo-pentopyranos-4-ulose(2-) + L-glutamate  (intracellular)
   Genes: i02_2594
   KEGG R07659

8. L-glutamine:D-fructose-6-phosphate isomerase (deaminating) (MNXR37162_i), EC 2.6.1.16
   L-glutamine zwitterion + beta-D-fructofuranose 6-phosphate(2-) <-> 2-ammonio-2-deoxy-D-glucopyranose 6-phosphate(1-) + L-glutamate  (intracellular)
   Genes: i02_4246 or i02_0722 or i02_1276
   KEGG R00768

9. D-glucosamine-6-phosphate aminohydrolase (ketol isomerizing) (MNXR37125_i), EC 3.5.99.6
   H2O + 2-ammonio-2-deoxy-D-glucopyranose 6-phosphate(1-) <-> NH4(+) + beta-D-fructofuranose 6-phosphate(2-)  (intracellular)
   Genes: i02_0722 or i02_1276 or i02_4246
   KEGG R00765

10. alpha-D-Glucose 6-phosphate ketol-isomerase (MNXR35757_i), EC 5.3.1.9
   beta-D-fructofuranose 6-phosphate(2-) <-> alpha-D-glucose 6-phosphate(2-)  (intracellular)
   Genes: i02_4580
   KEGG R02740

11. Protein-N(pai)-phosphohistidine:sugar N(pai)-phosphotransferase (MNXR15133_i), EC 2.7.1.69
   2 H(+) + alpha-D-glucose 6-phosphate(2-) + Protein histidine <-> D-glucopyranose + Protein N(pi)-phospho-L-histidine  (intracellular)
   Genes: i02_1255 or i02_1833 or i02_2750 or i02_3130
   KEGG R02738

12. Protein-N(pai)-phosphohistidine:sugar N(pai)-phosphotransferase (MNXR15097_i), EC 2.7.1.69
   2 H(+) + D-mannopyranose 6-phosphate(2-) + Protein histidine <-> D-mannopyranose + Protein N(pi)-phospho-L-histidine  (intracellular)
   Genes: i02_2042 or i02_2043 or i02_2044
   KEGG R02630

13. Protein-N(pai)-phosphohistidine:sugar N(pai)-phosphotransferase (MNXR18215_i), EC 2.7.1.69
   2 H(+) + N-acetyl-beta-muramate 6-phosphate + Protein histidine <-> N-acetylmuramate + Protein N(pi)-phospho-L-histidine  (intracellular)
   Genes: i02_2750 or i02_2760
   KEGG R08559

14. Protein-N(pai)-phosphohistidine:sugar N(pai)-phosphotransferase (MNXR15098_i), EC 2.7.1.69
   2 H(+) + 2-ammonio-2-deoxy-D-glucopyranose 6-phosphate(1-) + Protein histidine <-> 2-ammonio-2-deoxy-D-glucopyranose + Protein N(pi)-phospho-L-histidine  (intracellular)
   Genes: i02_4353
   KEGG R02631

15. Protein-N(pai)-phosphohistidine:sugar N(pai)-phosphotransferase (MNXR15961_i), EC 2.7.1.69
   2 H(+) + N-acetyl-D-glucosamine 6-phosphate + Protein histidine <-> N-acetyl-D-glucosamine + Protein N(pi)-phospho-L-histidine  (intracellular)
   Genes: i02_0724
   KEGG R05199

16. chitobiose N-acetylglucosaminohydrolase (MNXR5635_i), EC 3.2.1.52
   N,N'-diacetylchitobiose + H2O <-> 2 N-acetyl-D-glucosamine  (intracellular)
   Genes: i02_1262
   KEGG R00022, R06141

17. D-Mannitol:NAD+ 2-oxidoreductase (MNXR35573_i), EC 3.2.1.14
   H2O + chitin <-> N-acetyl-D-glucosamine + chitin  (intracellular)
   Genes: i02_3784
   KEGG R01206, R06081

18. [1,4-(N-Acetyl-beta-D-glucosaminyl)]n glycanohydrolase (MNXR35709_i), EC 3.2.1.14
   H2O + chitin <-> N-acetyl-D-glucosaminide + chitin  (intracellular)
   Genes: i02_3784
   KEGG R02334, R06082

19. ATP:D-mannose 6-phosphotransferase (MNXR2949_i), EC 2.7.1.1, 2.7.1.7
   H(+) + D-mannopyranose 6-phosphate(2-) + ADP <-> D-mannopyranose + ATP  (intracellular)
   Genes: i02_2042 or i02_2043 or i02_2044
   KEGG R01326

20. alpha-D-Glucose 1-phosphate 1,6-phosphomutase (MNXR34277_i), EC 5.4.2.10, 5.4.2.2, 5.4.2.5, 5.4.2.6, 5.4.2.8
   alpha-D-glucose 6-phosphate(2-) <-> alpha-D-glucose 1-phosphate(2-)  (intracellular)
   Genes: i02_0744
   KEGG R00959

21. UTP:alpha-D-glucose-1-phosphate uridylyltransferase (MNXR37123_i), EC 2.7.7.9
   H(+) + diphosphate(3-) + UDP-D-glucose(2-) <-> H(+) + UTP (3-) + alpha-D-glucose 1-phosphate(2-)  (intracellular)
   Genes: i02_1531 or i02_2366
   KEGG R00289

22. UDP-glucose:alpha-D-galactose-1-phosphate uridylyltransferase (MNXR56013_i), EC 2.7.7.12
   alpha-D-galactose 1-phosphate(2-) + UDP-D-glucose(2-) <-> alpha-D-glucose 1-phosphate(2-) + UDP-alpha-D-galactose  (intracellular)
   Genes: i02_0801
   KEGG R00955

23. ATP:alpha-D-glucose-1-phosphate adenylyltransferase (MNXR33815_i), EC 2.7.7.27
   H(+) + ATP + alpha-D-glucose 1-phosphate(2-) <-> diphosphate(3-) + ADP-D-glucose  (intracellular)
   Genes: i02_3888
   KEGG R00948

24. GTP:alpha-D-mannose-1-phosphate guanylyltransferase (MNXR3412_i), EC 2.7.7.13
   H(+) + GTP + alpha-D-mannose 1-phosphate(2-) <-> diphosphate(3-) + GDP-alpha-D-mannose  (intracellular)
   Genes: i02_2358 or i02_2374
   KEGG R00885

25. GDP-mannose 4,6-hydro-lyase (GDP-4-dehydro-6-deoxy-D-mannose-forming) (MNXR2783_i), EC 4.2.1.47
   H2O + GDP-4-dehydro-6-deoxy-alpha-D-mannose(2-) <-> GDP-alpha-D-mannose  (intracellular)
   Genes: i02_2378
   KEGG R00888

26. GDP:D-mannose-1-phosphate guanylyltransferase (MNXR55693_i), EC 2.7.7.22
   H(+) + GDP-alpha-D-mannose + phosphate <-> H(+) + GDP(2-) + alpha-D-mannose 1-phosphate(2-)  (intracellular)
   Genes: i02_2358 or i02_2374
   KEGG R00883

27. D-mannose 6-phosphate 1,6-phosphomutase (MNXR4351_i), EC 5.4.2.8
   alpha-D-mannose 1-phosphate(2-) <-> D-mannopyranose 6-phosphate(2-)  (intracellular)
   Genes: i02_2357 or i02_2372
   KEGG R01818

28. D-mannose-6-phosphate aldose-ketose-isomerase (MNXR35641_i), EC 5.3.1.8
   beta-D-fructofuranose 6-phosphate(2-) <-> D-mannopyranose 6-phosphate(2-)  (intracellular)
   Genes: i02_1825
   KEGG R00772, R01819

29. UTP:N-acetyl-alpha-D-glucosamine-1-phosphate uridylyltransferase (MNXR5200_i), EC 2.7.7.23
   H(+) + diphosphate(3-) + UDP-N-acetyl-alpha-D-glucosamine(2-) <-> H(+) + UTP (3-) + N-acetyl-alpha-D-glucosamine 1-phosphate(2-)  (intracellular)
   Genes: i02_4247
   KEGG R00416

30. Acetyl-CoA:D-glucosamine-1-phosphate N-acetyltransferase (MNXR2417_i), EC 2.3.1.157
   H(+) + CoA + N-acetyl-alpha-D-glucosamine 1-phosphate(2-) <-> acetyl-CoA(4-) + alpha-D-glucosamine 1-phosphate(1-)  (intracellular)
   Genes: i02_4247
   KEGG R05332

31. acetyl-CoA:D-glucosamine-6-phosphate N-acetyltransferase (MNXR375_i), EC 2.3.1.4
   H(+) + CoA + N-acetyl-D-glucosamine 6-phosphate <-> acetyl-CoA(4-) + 2-ammonio-2-deoxy-D-glucopyranose 6-phosphate(1-)  (intracellular)
   Genes: i02_0721
   KEGG R02058

32. N-Acetyl-D-glucosamine-6-phosphate amidohydrolase (MNXR542_i), EC 3.5.1.25
   H2O + N-acetyl-D-glucosamine 6-phosphate <-> acetate + 2-ammonio-2-deoxy-D-glucopyranose 6-phosphate(1-)  (intracellular)
   Genes: i02_0721
   KEGG R02059

33. D-Glucosamine 1-phosphate 1,6-phosphomutase (MNXR4183_i), EC 5.4.2.10, 5.4.2.2
   alpha-D-glucosamine 1-phosphate(1-) <-> 2-ammonio-2-deoxy-D-glucopyranose 6-phosphate(1-)  (intracellular)
   Genes: i02_3619
   KEGG R02060

34. UTP:alpha-D-galactose-1-phosphate uridylyltransferase (MNXR55540_i), EC 2.7.7.10
   H(+) + diphosphate(3-) + UDP-alpha-D-galactose <-> H(+) + UTP (3-) + alpha-D-galactose 1-phosphate(2-)  (intracellular)
   Genes: i02_0801
   KEGG R00502

35. ATP:D-galactose 1-phosphotransferase (MNXR32659_i), EC 2.7.1.6
   H(+) + alpha-D-galactose 1-phosphate(2-) + ADP <-> ATP + D-galactopyranose  (intracellular)
   Genes: i02_0800
   KEGG R01092

36. UDP-glucose 4-epimerase (MNXR55998_i), EC 5.1.3.2
   UDP-D-glucose(2-) <-> UDP-alpha-D-galactose  (intracellular)
   Genes: i02_0802 or i02_2360
   KEGG R00291

37. ATP:alpha-D-glucose 6-phosphotransferase (MNXR14890_i), EC 2.7.1.1, 2.7.1.2
   H(+) + alpha-D-glucose 6-phosphate(2-) + ADP <-> ATP + alpha-D-glucose  (intracellular)
   Genes: i02_2724
   KEGG R01786

38. Polyphosphate:D-glucose 6-phosphotransferase (MNXR14977_i), EC 2.7.1.63
   an oligophosphate + alpha-D-glucose <-> an oligophosphate + alpha-D-glucose 6-phosphate(2-)  (intracellular)
   Genes: i02_2724
   KEGG R02189

39. ATP:D-fructose 6-phosphotransferase (MNXR35952_i), EC 2.7.1.1, 2.7.1.4
   H(+) + ADP + beta-D-fructofuranose 6-phosphate(2-) <-> beta-D-fructofuranose + ATP  (intracellular)
   Genes: i02_0485 or i02_4144
   KEGG R00760, R00867

40. UDP-N-acetyl-D-glucosamine 2-epimerase (MNXR55977_i), EC 3.2.1.-, 3.2.1.183, 5.1.3.14
   H2O + UDP-N-acetyl-alpha-D-glucosamine(2-) <-> H(+) + UDP + N-acetyl-alpha-D-mannosamine  (intracellular)
   Genes: i02_4299
   KEGG R00414

41. ATP:N-acyl-D-mannosamine 6-phosphotransferase (MNXR55039_i), EC 2.7.1.59, 2.7.1.60
   H(+) + N-acetyl-D-mannosamine-6-phosphate + ADP <-> ATP + N-acetyl-alpha-D-mannosamine  (intracellular)
   Genes: i02_3333 or i02_3660
   KEGG R02705

42. D-Mannitol:NAD+ 2-oxidoreductase (MNXR54958_i), EC 4.1.3.3
   pyruvate + N-acetyl-alpha-D-mannosamine <-> N-acetylneuraminate  (intracellular)
   Genes: i02_3334 or i02_3663
   KEGG R01811

43. R07660 (MNXR5267_i), EC 2.1.2.13
   H(+) + UDP-4-deoxy-4-formamido-beta-L-arabinose + (6S)-5,6,7,8-tetrahydrofolate <-> UDP-4-amino-4-deoxy-beta-L-arabinose + 10-formyltetrahydrofolate(2-)  (intracellular)
   Genes: i02_2596
   KEGG R07660

44. UDP-4-deoxy-4-formamido-L-arabinose:undecaprenyl-phosphate 4-deoxy-4-formamido-L-arabinosyltransferase (MNXR57352_i), EC 2.4.2.-, 2.7.8.30, 2.7.8.-
   UDP-4-deoxy-4-formamido-beta-L-arabinose + ditrans,octacis-undecaprenyl phosphate <-> 4-deoxy-4-formamido-alpha-L-arabinopyranosyl di-trans,octa-cis-undecaprenyl phosphate + UDP  (intracellular)
   Genes: i02_2595
   KEGG R07661

45. UDP-N-acetyl-D-glucosamine 2-epimerase (MNXR55976_i), EC 5.1.3.14
   UDP-N-acetyl-alpha-D-glucosamine(2-) <-> UDP-N-acetyl-alpha-D-mannosamine  (intracellular)
   Genes: i02_4299
   KEGG R00420

46. Phosphoenolpyruvate:UDP-N-acetyl-D-glucosamine 1-carboxyvinyl-transferase (MNXR55980_i), EC 2.5.1.7
   UDP-N-acetyl-alpha-D-glucosamine(2-) + phosphoenolpyruvate <-> UDP-N-acetyl-3-O-(1-carboxylatovinyl)-alpha-D-glucosamine + phosphate  (intracellular)
   Genes: i02_3633
   KEGG R00660

47. N-Acetyl-D-glucosamine 6-phosphate 2-epimerase (MNXR55038_i), EC 5.1.3.9
   N-acetyl-D-glucosamine 6-phosphate <-> N-acetyl-D-mannosamine-6-phosphate  (intracellular)
   Genes: i02_3661
   KEGG R02087

48. N-acetylmuramate 6-phosphate hydro-lyase (N-acetyl-D-glucosamine 6-phosphate forming) (MNXR393_i), EC 4.2.1.126
   (R)-lactate + N-acetyl-D-glucosamine 6-phosphate <-> N-acetyl-beta-muramate 6-phosphate + H2O  (intracellular)
   Genes: i02_2759
   KEGG R08555